Pathway: RNA degradation - Pseudoalteromonas sp. Bsw20308
KEGG pathway pbw03018
Organism: Pseudoalteromonas sp. Bsw20308 (Prokaryotes > Bacteria > other Gammaproteobacteria > Pseudoalteromonas)
Derived from the reference map by orthology, which does not show that the pathway is active here.
Class: Genetic Information Processing > Folding, sorting and degradation

Genes:
D172_013680: RNA pyrophosphohydrolase [K08311; EC 3.6.1.-]
D172_007000: ribonuclease [K08300; EC 3.1.26.12]
D172_000875: RNA helicase [K03732; EC 5.6.2.7]
eno (D172_013690): enolase [K01689; EC 4.2.1.11]
D172_012395: polyribonucleotide nucleotidyltransferase [K00962; EC 2.7.7.8]
D172_006290: ATP-dependent RNA helicase RhlE [K11927; EC 5.6.2.7]
D172_019385: RNA helicase [K11927; EC 5.6.2.7]
D172_000425: RNA helicase [K11927; EC 5.6.2.7]
D172_004395: DEAD/DEAH box helicase [K11927; EC 5.6.2.7]
D172_003755: exoribonuclease R [K12573; EC 3.1.13.1]
D172_005900: RNA helicase [K05592; EC 5.6.2.7]
D172_020895: recombinase RecQ [K03654; EC 5.6.2.4]
D172_002855: ATP-dependent DNA helicase RecQ [K03654; EC 5.6.2.4]
rho (D172_000865): transcription termination factor Rho [K03628]
dnaK (D172_019010): Fe-S protein assembly chaperone HscA [K04043]
groEL (D172_001670): molecular chaperone GroEL [K04077; EC 5.6.1.7]
D172_001730: RNA-binding protein hfq [K03666]
D172_001940: polyphosphate kinase [K00937; EC 2.7.4.1]
D172_014420: poly(A) polymerase [K00970; EC 2.7.7.19]
